Riboflavin metabolism in [Clostridium] sp. CAG:557 (metagenomic species pangenome msp_1011)
Subsystem of Gut microbiome atlas model msp_1011, a genome-scale metabolic model of [Clostridium] sp. CAG:557 (metagenomic species pangenome msp_1011). It holds 3 reactions.
The model file names no subsystems; reactions are grouped by the subsystem or pathway that their identifiers have in BiGG, VMH, KEGG or MetaCyc, so a group may be only a fragment of its pathway.

1. ATP:riboflavin 5'-phosphotransferase, EC 2.7.1.26
   ATP + Riboflavin => ADP + FMN  (cytosol)

2. ATP:FMN adenylyltransferase, EC 2.7.7.2
   ATP + FMN => PPi + FAD  (cytosol)

3. pyrimidine phosphatase, EC 3.1.3.-
   H2O + 5-Amino-6--5-phosphoribitylaminouracil => Phosphate + H+ + 4--1-D-Ribitylamino-5-aminouracil  (cytosol)